One subsystem of Nostoc-punctiforme (paromita98/RECONSTRUCTION-OF-GENOME-SCALE-METABOLIC-MODEL), a genome-scale metabolic model of Nostoc punctiforme: 11 reactions and 3 genes.

1. Acetyl-CoA:acetyl-CoA C-acetyltransferase, EC 2.3.1.16, 2.3.1.9
   2 Acetyl-CoA <-> CoA + Acetoacetyl-CoA  (cytosol)
   KEGG R00238; MetaNetX MNXR95194

2. (R)-3-Hydroxybutanoyl-CoA:NADP+ oxidoreductase, EC 1.1.1.36
   H+ + NADPH + Acetoacetyl-CoA -> NADP + (R)-3-Hydroxybutanoyl-CoA  (cytosol)
   Genes: NC_010628_1_2895651_2896391 or NC_010628_1_6892136_6891249
   KEGG R01977; MetaNetX MNXR107256

3. (S)-3-Hydroxybutanoyl-CoA:NADP+ oxidoreductase, EC 1.1.1.36
   2 H+ + NADPH + Acetoacetyl-CoA -> NADP + 3-Hydroxybutanoyl-CoA  (cytosol)
   Genes: NC_010628_1_2895651_2896391 or NC_010628_1_4313345_4312551 or NC_010628_1_6892136_6891249
   KEGG R05576; MetaNetX MNXR109694

4. 3_Hydroxybutyryl_CoA_reductase, EC 1.1.1.36
   NAD + M_3_Hydroxybutyryl_CoA <-> 2 H+ + NADH + Acetoacetyl-CoA  (cytosol)
   Genes: NC_010628_1_2895651_2896391 or NC_010628_1_6892136_6891249

5. butanoyl-CoA:acetyl-CoA C-butanoyltransferase, EC 2.3.1.16
   Acetyl-CoA + Butyryl-CoA <-> CoA + 3-Oxohexanoyl-CoA  (cytosol)
   KEGG R01177; MetaNetX MNXR95196

6. (3R)-3-Hydroxyacyl-CoA:NADP+ oxidoreductase, EC 1.1.1.36
   H+ + NADPH + 3-Oxohexanoyl-CoA <-> NADP + (R)-Hydroxyhexanoyl-CoA  (cytosol)
   Genes: NC_010628_1_2895651_2896391 or NC_010628_1_6892136_6891249

7. (3R)-3-Hydroxyacyl-CoA:NADP+ oxidoreductase, EC 1.1.1.36
   NADP + (R)-3-Hydroxyacyl-CoA <-> H+ + NADPH + 3-Oxoacyl-CoA  (cytosol)
   Genes: NC_010628_1_2895651_2896391 or NC_010628_1_6892136_6891249
   KEGG R01779; MetaNetX MNXR107165

8. (3R)-3-Hydroxyacyl-CoA:NADP+ oxidoreductase, EC 1.1.1.36
   H+ + NADPH + 3-Oxodecanoyl-CoA <-> NADP + (R)-Hydroxydecanoyl-CoA  (cytosol)
   Genes: NC_010628_1_2895651_2896391 or NC_010628_1_6892136_6891249

9. (R)-Hydroxyacyl-CoA:NADP oxidoreductase, EC 1.1.1.36
   H+ + NADPH + 3-Oxododecanoyl-CoA <-> NADP + (R)-3-Hydroxydodecanoyl-CoA  (cytosol)
   Genes: NC_010628_1_2895651_2896391 or NC_010628_1_6892136_6891249

10. (3R)-3-Hydroxyacyl-CoA:NADP+ oxidoreductase, EC 1.1.1.36
   H+ + NADPH + 3-Oxotetradecanoyl-CoA <-> NADP + (R)-3-hydroxytetradecanoyl-coa  (cytosol)
   Genes: NC_010628_1_2895651_2896391 or NC_010628_1_6892136_6891249

11. (3R)-3-Hydroxyacyl-CoA:NADP+ oxidoreductase, EC 1.1.1.36
   H+ + NADPH + 3-Oxooctanoyl-CoA <-> NADP + (R)-Hydroxyoctanoyl-CoA  (cytosol)
   Genes: NC_010628_1_2895651_2896391 or NC_010628_1_6892136_6891249

Genes: NC_010628_1_2895651_2896391, NC_010628_1_6892136_6891249, NC_010628_1_4313345_4312551

Subsystem: polyhydroxybutanoate biosynthesis